65058.66 (emmamglass/PATHGENN): phytyl diphosphate biosynthesis
Organism: Corynebacterium ulcerans
3 reactions and 1 gene.
The model file names no subsystems; reactions are grouped by the subsystem or pathway that their identifiers have in BiGG, VMH, KEGG or MetaCyc, so a group may be only a fragment of its pathway.
The model names genes by KEGG entries, such as blag:BLTE_02000. These are probably homologs, not this organism's own genes.

reaction | equation | compartment | EC | gene rule | PMID
RXN-7658 | NADPH + H+ + Geranylgeranyl diphosphate <-> Dihydrogeranylgeranyl diphosphate + NADP | cytosol | 1.3.1.- | blag:BLTE_02000 | -
RXN-7659 | NADPH + H+ + Dihydrogeranylgeranyl diphosphate <-> NADP + Tetrahydrogeranylgeranyl diphosphate | cytosol | 1.3.1.- | blag:BLTE_02000 | -
RXN-7660 | Tetrahydrogeranylgeranyl diphosphate + NADPH + H+ <-> Phytyl diphosphate + NADP | cytosol | 1.3.1.- | blag:BLTE_02000 | -